Vitamin B6 metabolism in an organism or community that the file does not name
Subsystem of Model Exported from COBRA Toolbox (emilpaulitz/PCM), a genome-scale metabolic model of an organism or community that the file does not name. It holds 12 reactions and 3 genes.

reaction | equation | compartment | EC | gene rule | PMID
R00173: pyridoxal-5'-phosphate phosphohydrolase | H2O, water + Pyridoxal phosphate + 0.393714 prot_Q8RYE9 -> Orthophosphate + 2 H+, proton + Pyridoxal | chloroplast | 3.1.3.74 | At2g33255 | -
R00173_REV: pyridoxal-5'-phosphate phosphohydrolase (reversible) | Orthophosphate + 2 H+, proton + Pyridoxal + 0.393714 prot_Q8RYE9 -> H2O, water + Pyridoxal phosphate | chloroplast | 3.1.3.74 | At2g33255 | -
R00277: pyridoxamine-5'-phosphate:oxygen oxidoreductase (deaminating) | H2O, water + O2, oxygen + H+, proton + Pyridoxamine phosphate + 0.499798 prot_Q9LTX3 -> Pyridoxal phosphate + Hydrogen peroxide + Ammonia | chloroplast | 1.4.3.5 | At5g49970 | -
R01710: pyridoxamine:oxygen oxidoreductase (deaminating) | H2O, water + O2, oxygen + H+, proton + Pyridoxamine + 0.499798 prot_Q9LTX3 -> Hydrogen peroxide + Pyridoxal + Ammonia | chloroplast | 1.4.3.5 | At5g49970 | -
R00174: ATP:pyridoxal 5'-phosphotransferase | Adenosine 5-triphosphate + H+, proton + Pyridoxal + 0.447296 prot_standard -> Adenosine 5-diphosphate + Pyridoxal phosphate | chloroplast | 2.7.1.35 | - | -
R01708_REV: pyridoxine:NADP+ 4-oxidoreductase (reversible) | NADPH + H+, proton + Pyridoxal + 0.756709 prot_Q56Y42 -> NADP+ + Pyridoxine | chloroplast | 1.1.1.65 | At5g53580 | -
R01708: pyridoxine:NADP+ 4-oxidoreductase | NADP+ + Pyridoxine + 3.7271 prot_Q56Y42 -> NADPH + H+, proton + Pyridoxal | chloroplast | 1.1.1.65 | At5g53580 | -
R01909: ATP:pyridoxine 5'-phosphotransferase | Adenosine 5-triphosphate + H+, proton + Pyridoxine + 0.447296 prot_standard -> Adenosine 5-diphosphate + Pyridoxine phosphate | chloroplast | 2.7.1.35 | - | -
R00278: pyridoxine 5'-phosphate:oxygen oxidoreductase | O2, oxygen + Pyridoxine phosphate + 0.499798 prot_Q9LTX3 -> Pyridoxal phosphate + Hydrogen peroxide | chloroplast | 1.4.3.5 | At5g49970 | -
R01911: pyridoxine-5'-phosphate phosphohydrolase | H2O, water + Pyridoxine phosphate + 0.447296 prot_standard -> Orthophosphate + 2 H+, proton + Pyridoxine | chloroplast | 3.1.3.74 | - | -
R02493: ATP:pyridoxal 5'-phosphotransferase | Adenosine 5-triphosphate + H+, proton + Pyridoxamine + 0.447296 prot_standard -> Adenosine 5-diphosphate + Pyridoxamine phosphate | chloroplast | 2.7.1.35 | - | -
R01710_REV: pyridoxamine:oxygen oxidoreductase (deaminating) (reversible) | Hydrogen peroxide + Pyridoxal + Ammonia + 0.499798 prot_Q9LTX3 -> H2O, water + O2, oxygen + H+, proton + Pyridoxamine | chloroplast | 1.4.3.5 | At5g49970 | -